TCA cycle in an organism or community that the file does not name
Subsystem of SRR9205712.asm1 (Gibbons-Lab/2021_microbiome_course_data), a genome-scale metabolic model of an organism or community that the file does not name. It holds 5 reactions and 10 genes.
The model file names no subsystems; reactions are grouped by the subsystem or pathway that their identifiers have in BiGG, VMH, KEGG or MetaCyc, so a group may be only a fragment of its pathway.

1. FRD5, EC 1.3.99.1
   Fumarate + Menaquinol 6 => Menaquinone 6 + Succinate  (cytosol)

2. 2-oxoglutarate synthase (rev), EC 1.2.7.3
   2-Oxoglutarate + Coenzyme A + Oxidized ferredoxin => H+ + CO2 + Reduced ferredoxin + Succinyl-CoA  (cytosol)
   Genes: k141_3_326 and k141_3_327

3. Pyruvate carboxylase, EC 6.4.1.1
   ATP + Bicarbonate + Pyruvate => ADP + H+ + Oxaloacetate + Phosphate  (cytosol)
   Genes: k141_127_7 or k141_127_8 or k141_128_42 or k141_3_172 or k141_5_103 or (k141_127_8 and k141_128_42)

4. Pyruvate dehydrogenase (dihydrolipoamide dehydrogenase) reversible, EC 1.8.1.4
   Dihydrolipoamide + Nicotinamide adenine dinucleotide => H+ + Lipoamide + Nicotinamide adenine dinucleotide - reduced  (cytosol)
   Genes: k141_59_29 or k141_5_220 or k141_90_97

5. Oxoglutarate dehydrogenase (lipoamide), EC 1.2.4.2
   2-Oxoglutarate + H+ + Lipoamide <=> CO2 + S Succinyldihydrolipoamide  (cytosol)